# De Novo Triacylglycerol Biosynthesis TG(15:0/24:1(15Z)/18:1(11Z)) (SMP0151591, PW153260)

Organism: Bos taurus
Category: Metabolite Pathway / Metabolic
Propagated by homology from SMP0017286

## Description
A triglyceride (TG, triacylglycerol, TAG, or triacylglyceride) is an ester derived from glycerol and three fatty acids. Triglycerides are the main constituents of body fat in humans and other animals, as well as vegetable fat. They are also present in the blood to enable the bidirectional transference of adipose fat and blood glucose from the liver, and are a major component of human skin oils. (Wikipedia) De novo biosynthesis of triglycerides is also known as the phosphatidic acid pathway, and it is mainly associated with the liver and adipose tissue. All membrane-localized enzymes are coloured dark green in the image. First, dihydroxyacetone phosphate (or glycerone phosphate) from glycolysis is used by the cytosolic enzyme glycerol-3-phosphate dehydrogenase [NAD(+)] to synthesize sn-glycerol 3-phosphate. Second, the mitochondrial outer membrane enzyme glycerol-3-phosphate acyltransferase esterifies an acyl-group to the sn-1 position of sn-glycerol 3-phosphate to form 1-acyl-sn-glycerol 3-phosphate (lysophosphatidic acid or LPA). The next three steps are localized to the endoplasmic reticulum membrane. The enzyme 1-acyl-sn-glycerol-3-phosphate acyltransferase converts LPA into phosphatidic acid (1,2-diacyl-sn-glycerol 3-phosphate) by esterifying an acyl-group to the sn-2 position of the glycerol backbone. Next, magnesium-dependent phosphatidate phosphatase catalyzes the conversion of phosphatidic acid into diacylglycerol. Last, the enzyme diacylglycerol O-acyltransferase synthesizes triacylglycerol from diacylglycerol and a fatty acyl-CoA.

## Reactions among these elements
1. Dihydroxyacetone phosphate + NADH => Glycerol 3-phosphate + NAD; catalyst: Glycerol-3-phosphate dehydrogenase [NAD(+)], cytoplasmic (GPD1)
2. Pentadecanoyl-CoA + Glycerol 3-phosphate => Coenzyme A + LysoPA(15:0/0:0); catalyst: Glycerol-3-phosphate acyltransferase (GNPAT), glycerol-3-phosphate acyltransferase
3. LysoPA(15:0/0:0) + Nervonoyl-CoA => Coenzyme A + PA(15:0/24:1(15Z)); catalyst: 1-Acyl-sn-glycerol-3-phosphate acyltransferase (AGPAT1)
4. PA(15:0/24:1(15Z)) + Water => DG(15:0/24:1(15Z)/0:0) + Phosphate; catalyst: Phosphatidate phosphatase
5. DG(15:0/24:1(15Z)/0:0) + cis-Vaccenoyl-CoA => TG(15:0/24:1(15Z)/18:1(11Z)) + Coenzyme A; catalyst: Diacylglycerol O-acyltransferase

## Proteins
Glycerol-3-phosphate dehydrogenase [NAD(+)], cytoplasmic (GPD1, Q5EA88)

## Metabolites
cis-Vaccenoyl-CoA; Coenzyme A; DG(15:0/24:1(15Z)/0:0); Dihydroxyacetone phosphate; Glycerol 3-phosphate; Hydrogen Ion; LysoPA(15:0/0:0); NAD; NADH; Nervonoyl-CoA; PA(15:0/24:1(15Z)); Pentadecanoyl-CoA; Phosphate; TG(15:0/24:1(15Z)/18:1(11Z)); Water

## References
PMID 16305752, PMID 16276094, PMID 11860120, PMID 19393038, PMID 11827942, PMID 12077321